Model Exported from COBRA Toolbox (hongzhonglu/yeast_GEM_multi_omics_analysis): Pantothenate and coa biosynthesis
Organism: Saccharomyces cerevisiae S288C
10 reactions and 11 genes.

reaction | equation | compartment | EC | gene rule | PMID
r_0019: 2-dehydropantoate 2-reductase | 2-dehydropantoate + H+ + NADPH → (R)-pantoate + NADP(+) | cytoplasm | - | PAN5 | -
r_0843: pantothenate synthase | (R)-pantoate + ATP + beta-alanine → (R)-pantothenate + AMP + diphosphate + H+ | cytoplasm | - | PAN6 | -
r_0842: pantothenate kinase | (R)-pantothenate + ATP → (R)-4'-phosphopantothenic acid + ADP + H+ | cytoplasm | - | CAB1 | -
r_0905: phosphopantothenate-cysteine ligase | (R)-4'-phosphopantothenic acid + CTP + L-cysteine → CMP + diphosphate + H+ + N-[(R)-4-phosphonopantothenoyl]-L-cysteine | cytoplasm | - | CAB2 | -
r_0906: phosphopantothenoylcysteine decarboxylase | H+ + N-[(R)-4-phosphonopantothenoyl]-L-cysteine → carbon dioxide + pantetheine 4'-phosphate | cytoplasm | - | CAB3 and SIS2 and VHS3 | -
r_0841: pantetheine-phosphate adenylyltransferase | ATP + H+ + pantetheine 4'-phosphate → 3'-dephospho-CoA + diphosphate | cytoplasm | - | CAB4 | -
r_1736: dephospho-CoA kinase | 3'-dephospho-CoA + ATP → ADP + coenzyme A + H+ | cytoplasm | - | CAB5 | -
r_0063: 3-methyl-2-oxobutanoate hydroxymethyltransferase | 3-methyl-2-oxobutanoate + 5,10-methylenetetrahydrofolate + H2O → 2-dehydropantoate + THF | cytoplasm | - | ECM31 | -
r_0119: acyl carrier protein synthase | coenzyme A + H2O → adenosine 3',5'-bismonophosphate + 2 H+ + pantetheine 4'-phosphate | cytoplasm | - | PPT2 | -
r_1997: panthetheine-phosphate adenylyltransferase | ATP + H+ + pantetheine 4'-phosphate → 3'-dephospho-CoA + diphosphate | cytoplasm | - | - | -